NAD Metabolism in an organism or community that the file does not name
Subsystem of SRR9220227.asm1 (Gibbons-Lab/2021_microbiome_course_data), a genome-scale metabolic model of an organism or community that the file does not name. It holds 6 reactions and 8 genes.
The model file names no subsystems; reactions are grouped by the subsystem or pathway that their identifiers have in BiGG, VMH, KEGG or MetaCyc, so a group may be only a fragment of its pathway.

1. Deamino-NAD+ nucleotidohydrolase (DNADDP), EC 3.6.1.22, 3.6.1.9
   Deamino-NAD+ + H2O → AMP + 2 H+ + Nicotinate D-ribonucleotide  (cytosol)
   Genes: k141_669_17

2. 5'-nucleotidase (NT5C), EC 3.1.3.-, 3.1.3.5
   H2O + Nicotinate D-ribonucleotide → Nicotinate D-ribonucleoside + Phosphate  (cytosol)
   Genes: k141_244_81 or k141_391_6 or k141_671_106

3. Nicotinate-mononucleotide adenylyltransferase (NADS2), EC 6.3.5.1
   ATP + Deamino-NAD+ + L-Glutamine + H2O → AMP + L-Glutamate + H+ + NAD+ + Diphosphate  (cytosol)
   Genes: k141_249_36

4. Nicotinamide ribonucleotide phosphohydrolase (NMNHYD), EC 3.1.3.-, 3.1.3.5
   H2O + NMN → Phosphate + N Ribosylnicotinamide  (cytosol)
   Genes: k141_244_81 or k141_391_6 or k141_671_106

5. Purine nucleoside phosphorylase (PNP), EC 2.4.2.1
   Phosphate + N Ribosylnicotinamide ⇌ H+ + Nicotinamide + Alpha-D-Ribose 1-phosphate  (cytosol)
   Genes: k141_140_3 or k141_274_178 or k141_865_24

6. Nucleotide phosphatase (NP1), EC 2.4.2.1
   H+ + Nicotinate + Alpha-D-Ribose 1-phosphate → Nicotinate D-ribonucleoside + Phosphate  (cytosol)
   Genes: k141_140_3 or k141_274_178

Genes: k141_669_17, k141_249_36, k141_244_81, k141_391_6, k141_671_106, k141_140_3, k141_274_178, k141_865_24